spirilloxanthin and 2,2'-diketo-spirilloxanthin biosynthesis in an organism or community that the file does not name
Subsystem of Generated from BioCyc Pathway/Genome Database (bernardnguyen/RetSynth), a genome-scale metabolic model of an organism or community that the file does not name. It holds 9 reactions and 5 genes.

reaction | equation | compartment | EC | gene rule | PMID
RXN-15628 | 2,2-dihydroxyspirilloxanthin → 2-oxospirilloxanthin + H2O | CCO-CYTOSOL | - | - | -
2-oxo-spirilloxanthin monooxygenase | 2-oxospirilloxanthin + 4 a reduced ferredoxin [iron-sulfur] cluster + 2 oxygen + 4 H+ → 2,2'-dioxospirilloxanthin + 4 an oxidized ferredoxin [iron-sulfur] cluster + 3 H2O | CCO-CYTOSOL | 1.14.15.9 | (G-11386) or (G-12170) | -
RXN-15631 | 2',2'-dihydroxy-2-oxospirilloxanthin → 2,2'-dioxospirilloxanthin + H2O | CCO-CYTOSOL | - | - | -
1-hydroxy-1,2-dihydrolycopene:acceptor oxidoreductase | rhodopin + an oxidized electron acceptor → 3,4-didehydrorhodopin + a reduced electron acceptor | CCO-CYTOSOL | 1.3.99.27 | G-12168 | -
rxn07352 | 3,4-didehydrorhodopin + S-adenosyl-L-methionine → anhydrorhodovibrin + S-adenosyl-L-homocysteine + H+ | CCO-CYTOSOL | 2.1.1.- | G-12169 | -
rxn07353 | anhydrorhodovibrin + H2O → rhodovibrin | CCO-CYTOSOL | - | G-12167 | -
rhodovibrin 3,4-desaturase | rhodovibrin + an oxidized electron acceptor → hydroxyspirilloxanthin + a reduced electron acceptor | CCO-CYTOSOL | - | G-12168 | -
rxn07355 | hydroxyspirilloxanthin + S-adenosyl-L-methionine → spirilloxanthin + S-adenosyl-L-homocysteine + H+ | CCO-CYTOSOL | 2.1.1.- | G-12169 | -
spirilloxanthin monooxygenase | spirilloxanthin + 2 oxygen + 4 a reduced ferredoxin [iron-sulfur] cluster + 4 H+ → 2-oxospirilloxanthin + 4 an oxidized ferredoxin [iron-sulfur] cluster + 3 H2O | CCO-CYTOSOL | 1.14.15.9 | (G-11386) or (G-12170) | -